One subsystem of 291644.0 (lanl/friendlyNets), a genome-scale metabolic model of Bacteroides salyersiae: 19 reactions and 16 genes.
The model file names no subsystems; reactions are grouped by the subsystem or pathway that their identifiers have in BiGG, VMH, KEGG or MetaCyc, so a group may be only a fragment of its pathway.

- H2O + Phosphoenolpyruvate + D-Arabinose5-phosphate -> 3-Deoxy-D-manno-octulosonate8-phosphate + Phosphate in the cytosol. phosphoenolpyruvate:D-arabinose-5-phosphate C-(1-carboxyvinyl)transferase (phosphate-hydrolysing, 2-carboxy-2-oxoethyl-forming) (EC 2.5.1.55, 4.1.2.16), encoded by WP_005925114.1.
- H2O + 3-Deoxy-D-manno-octulosonate8-phosphate -> KDO + Phosphate in the cytosol. 3-Deoxy-D-manno-octulosonate-8-phosphate 8-phosphohydrolase (EC 3.1.3.45), encoded by RB604_RS19490 [WP_005929813.1].
- CTP + KDO -> CMP-KDO + PPi + H+ in the cytosol. CTP:3-deoxy-D-manno-octulosonate cytidylyltransferase (EC 2.7.7.38), encoded by WP_130059018.1.
- KDO-lipid IV(A) + CMP-KDO <-> CMP + H+ + kdo2-lipid iva in the cytosol. CMP-3-deoxy-D-manno-oct-2-ulosonate:(KDO)-lipid IVA 3-deoxy-D-manno-oct-2-ulosonate transferase (EC 2.4.99.13), encoded by RB604_RS02200 [WP_021935427.1].
- kdo2-lipid iva + Dodecanoyl-ACP -> Lauroyl-KDO2-lipid IV(A) + ACP in the cytosol. Endotoxin Synthesis (lauroyl transferase) (EC 2.3.1.-, 2.3.1.241), encoded by RB604_RS07370 [WP_005926325.1] or WP_044093850.1 or RB604_RS05005 [WP_005927517.1].
- Lauroyl-KDO2-lipid IV(A) + Myristoyl-ACP -> kdo2-lipid a + ACP in the cytosol. Endotoxin Synthesis (myristoyl transferase) (EC 2.3.1.-), no gene assigned.
- CMP-KDO + Lipid IV(A) <-> CMP + H+ + KDO-lipid IV(A) in the cytosol. CMP-3-deoxy-D-manno-oct-2-ulosonate:lipid IVA 3-deoxy-D-manno-oct-2-ulosonate transferase (EC 2.4.99.12), encoded by RB604_RS02200 [WP_021935427.1].
- UDP-N-acetylglucosamine + H+ + HMA -> UDP-3-O-(beta-hydroxymyristoyl)-N-acetylglucosamine + ACP in the cytosol. (R)-3-Hydroxytetradecanoly-[acyl-carrier-protein]:UDP-N-acetyl-glucosamine 3-O-(3-hydroxytetradecanoyl)transferase (EC 2.3.1.129), encoded by RB604_RS04975 [WP_002558672.1] or WP_021936148.1 or lpxA [WP_005925350.1].
- UDP-3-O-(beta-hydroxymyristoyl)-N-acetylglucosamine + H2O <-> Acetate + UDP-3-O-(beta-hydroxymyristoyl)-D-glucosamine in the cytosol. UDP-3-O-[(3R)-3-hydroxymyristoyl]-N-acetylglucosamine amidohydrolase (EC 3.5.1.108), encoded by WP_221657034.1.
- UDP-3-O-(beta-hydroxymyristoyl)-D-glucosamine + HMA -> UDP-2,3-bis(3-hydroxytetradecanoyl)glucosamine + ACP in the cytosol. (3R)-3-hydroxymyristoyl-[acyl-carrier protein]:UDP-3-O-[(3R)-3-hydroxymyristoyl]-alpha-D-glucosamine N-acetyltransferase (EC 2.3.1.191), encoded by lpxD [WP_007478592.1].
- UDP-2,3-bis(3-hydroxytetradecanoyl)glucosamine + Lipid X <-> UDP + Lipid A disaccharide in the cytosol. UDP-2,3-bis(3-hydroxytetradecanoyl)glucosamine:2,3-bis-(3-hydroxytetradecanoyl)-alpha-D-glucosaminyl-1-phosphate 2,3-bis(3-hydroxytetradecanoyl)-glucosaminyltransferase (EC 2.4.1.182), encoded by WP_129648519.1.
- Lipid A disaccharide + ATP -> Lipid IV(A) + ADP + H+ in the cytosol. ATP:2,3,2',3'-tetrakis(3-hydroxytetradecanoyl)-D-glucosaminyl-beta-D-1,6-glucosaminyl-alpha-phosphate 4-O'-phosphotransferase (EC 2.7.1.130), encoded by lpxK [WP_005933908.1].
- H2O + UDP-2,3-bis(3-hydroxytetradecanoyl)glucosamine -> 2 H+ + UMP + Lipid X in the cytosol. UDP-2,3-bis[(3R)-3-hydroxymyristoyl]-alpha-D-glucosamine 2,3-bis[(3R)-3-hydroxymyristoyl]-beta-D-glucosaminyl 1-phosphate phosphohydrolase (EC 3.6.1.54), encoded by RB604_RS06400 [WP_025819141.1].
- 1-O-phosphonato-D-glycero-alpha-D-manno-heptopyranose + GTP <-> GDP-D-alpha-D-heptose + PPi in the cytosol. GTP:D-glycero-alpha-D-manno-heptose 1-phosphate guanylyltransferase (EC 2.7.7.71), encoded by WP_264379576.1.
- Sedoheptulose7-phosphate -> D-Glycero-D-manno-heptose7-phosphate in the cytosol. D-glycero-beta-D-manno-heptose-7-phosphate aldose-ketose-isomerase (EC 5.3.1.28), no gene assigned.
- D-Glycero-D-manno-heptose7-phosphate + ATP -> D-Glycero-D-manno-heptose1-7-bisphosphate + ADP + H+ in the cytosol. ATP:D-glycero-beta-D-manno-heptose 7-phosphate 1-phosphotransferase (EC 2.7.1.167), no gene assigned.
- H2O + D-Glycero-D-manno-heptose1-7-bisphosphate -> D-Glycero-D-manno-heptose1-phosphate + Phosphate in the cytosol. D-glycero-beta-D-manno-heptose 1,7-bisphosphate 7-phosphohydrolase (EC 3.1.3.82), no gene assigned.
- ATP + D-Glycero-D-manno-heptose1-phosphate -> ADP-D-glycero-D-manno-heptose + PPi in the cytosol. ATP:D-glycero-beta-D-manno-heptose 1-phosphate adenylyltransferase (EC 2.7.7.70), no gene assigned.
- ADP-D-glycero-D-manno-heptose -> ADP-L-glycero-D-manno-heptose in the cytosol. ADP-D-glycero-D-manno-heptose 6-epimerase (EC 5.1.3.20), no gene assigned.

Genes: lpxK, WP_005925114.1, RB604_RS19490, WP_129648519.1, lpxD, WP_221657034.1, WP_130059018.1, RB604_RS07370, WP_044093850.1, RB604_RS05005, RB604_RS02200, RB604_RS04975, WP_021936148.1, lpxA, RB604_RS06400, WP_264379576.1

Subsystem: Lipopolysaccharide biosynthesis